216816.0 (lanl/friendlyNets): Fatty acid biosynthesis
Organism: Bifidobacterium longum
24 reactions and 6 genes.
The model file names no subsystems; reactions are grouped by the subsystem or pathway that their identifiers have in BiGG, VMH, KEGG or MetaCyc, so a group may be only a fragment of its pathway.

reaction | equation | compartment | EC | gene rule | PMID
rxn05353_c0: Butyryl-[acyl-carrier protein]:malonyl-CoA C-acyltransferase(decarboxylating, oxoacyl- and enoyl-reducing and thioester-hydrolysing) | NADPH + But-2-enoyl-[acyl-carrier protein] + 2 H+ -> NADP + Butyryl-ACP | cytosol | 1.3.1.10 | SDO35417.1 | -
rxn05346_c0: butyryl-[acyl-carrier protein]:malonyl-[acyl-carrier-protein] C-acyltransferase (decarboxylating) | Malonyl-acyl-carrierprotein- + Butyryl-ACP -> 3-Oxohexanoyl-[acp] + CO2 + ACP | cytosol | 2.3.1.179, 2.3.1.180, 2.3.1.41 | SDO35417.1 | -
rxn05337_c0: (3R)-3-Hydroxyhexanoyl-[acyl-carrier-protein]:NADP+ oxidoreductase | D-3-Hydroxyhexanoyl-[acp] + NADP <-> NADPH + 3-Oxohexanoyl-[acp] | cytosol | 1.1.1.100, 2.3.1.85, 2.3.1.86 | SDO35417.1 | -
rxn05349_c0: acetyl-CoA:[acyl-carrier-protein] S-acetyltransferase | Acetyl-CoA + ACP <-> CoA + Acetyl-ACP | cytosol | 2.3.1.179, 2.3.1.180, 2.3.1.38 | SDO35417.1 | -
rxn05347_c0: Acyl-[acyl-carrier-protein]:malonyl-[acyl-carrier-protein] C-acyltransferase (decarboxylating) | Acetyl-ACP + Malonyl-acyl-carrierprotein- -> Acetoacetyl-ACP + CO2 + ACP | cytosol | 2.3.1.179, 2.3.1.180, 2.3.1.41 | SDO35417.1 | -
rxn05339_c0: (3R)-3-Hydroxybutanoyl-[acyl-carrier protein]:NADP+ oxidoreductase | (R)-3-Hydroxybutanoyl-[acyl-carrier protein] + NADP <-> NADPH + Acetoacetyl-ACP | cytosol | 1.1.1.100, 2.3.1.85, 2.3.1.86 | SDO35417.1 | -
rxn05351_c0: Tetradecanoyl-[acyl-carrier protein]:malonyl-CoA C-acyltransferase(decarboxylating, oxoacyl- and enoyl-reducing and thioester-hydrolysing) | (2E)-Tetradecenoyl-[acp] + NADPH + 2 H+ -> NADP + Myristoyl-ACP | cytosol | 1.3.1.10, 2.3.1.85 | SDO35417.1 | -
rxn05344_c0: Tetradecanoyl-[acyl-carrier protein]:malonyl-[acyl-carrier-protein] C-acyltransferase (decarboxylating) | Myristoyl-ACP + Malonyl-acyl-carrierprotein- -> CO2 + 3-oxohexadecanoyl-acp + ACP | cytosol | 2.3.1.179, 2.3.1.180, 2.3.1.41 | SDO35417.1 | -
rxn05336_c0: (3R)-3-Hydroxypalmitoyl-[acyl-carrier-protein]:NADP+ oxidoreductase | R-3-hydroxypalmitoyl-acyl-carrierprotein- + NADP <-> 3-oxohexadecanoyl-acp + NADPH | cytosol | 1.1.1.100, 2.3.1.85, 2.3.1.86 | SDO35417.1 | -
rxn05340_c0: (3R)-3-Hydroxydodecanoyl-[acyl-carrier-protein]:NADP+ oxidoreductase | D-3-Hydroxydodecanoyl-[acp] + NADP <-> NADPH + 3-oxododecanoyl-acp | cytosol | 1.1.1.100, 2.3.1.85, 2.3.1.86 | SDO35417.1 | -
rxn05356_c0: Decanoyl-[acyl-carrier protein]:malonyl-CoA C-acyltransferase(decarboxylating, oxoacyl- and enoyl-reducing and thioester-hydrolysing) | (2E)-Decenoyl-[acp] + NADPH + 2 H+ -> NADP + Decanoyl-ACP | cytosol | 1.3.1.10, 2.3.1.85 | SDO35417.1 | -
rxn05348_c0: Decanoyl-[acyl-carrier protein]:malonyl-[acyl-carrier-protein] C-acyltransferase (decarboxylating) | Decanoyl-ACP + Malonyl-acyl-carrierprotein- -> 3-oxododecanoyl-acp + CO2 + ACP | cytosol | 2.3.1.179, 2.3.1.180, 2.3.1.41 | SDO35417.1 | -
rxn05338_c0: (3R)-3-Hydroxydecanoyl-[acyl-carrier-protein]:NADP+ oxidoreductase | (R)-3-Hydroxydecanoyl-[acyl-carrier protein] + NADP <-> 3-oxodecanoyl-acp + NADPH + H+ | cytosol | 1.1.1.100, 2.3.1.85, 2.3.1.86 | SDO35417.1 | -
rxn05357_c0: Hexanoyl-[acyl-carrier protein]:oxoacyl- and enoyl-reducing and thioester-hydrolysing) | (2E)-Hexenoyl-[acp] + NADPH + H+ -> NADP + Hexanoyl-ACP | cytosol | 1.3.1.10, 1.3.1.39, 2.3.1.85 | SDO35417.1 | -
rxn05350_c0: hexanoyl-[acyl-carrier protein]:malonyl-[acyl-carrier-protein] C-acyltransferase (decarboxylating) | Hexanoyl-ACP + H+ + Malonyl-acyl-carrierprotein- -> 3-oxooctanoyl-acp + CO2 + ACP | cytosol | 2.3.1.179, 2.3.1.180, 2.3.1.41 | SDO35417.1 | -
rxn05341_c0: (3R)-3-Hydroxyoctanoyl-[acyl-carrier-protein]:NADP+ oxidoreductase | (R)-3-Hydroxyoctanoyl-[acyl-carrier protein] + NADP <-> NADPH + H+ + 3-oxooctanoyl-acp | cytosol | 1.1.1.100, 2.3.1.85, 2.3.1.86 | SDO35417.1 | -
rxn00947_c0: Palmitate:CoA ligase (AMP-forming) | ATP + CoA + Palmitate -> Palmitoyl-CoA + PPi + AMP + H+ | cytosol | 6.2.1.3 | SDO52724.1 or SDO47288.1 or SDO39638.1 or SDO63889.1 | -
rxn05342_c0: (3R)-3-Hydroxytetradecanoyl-[acyl-carrier-protein]:NADP+ oxidoreductase | HMA + NADP <-> NADPH + 3-oxotetradecanoyl-acp | cytosol | 1.1.1.100, 2.3.1.85, 2.3.1.86 | SDO35417.1 | -
rxn05354_c0: Hexadecanoyl-[acyl-carrier protein:malonyl-CoA C-acyltransferase(decarboxylating, oxoacyl- and enoyl-reducing and thioester-hydrolysing) | (2E)-Hexadecenoyl-[acp] + NADPH + H+ -> NADP + hexadecanoyl-acp | cytosol | 1.3.1.10, 2.3.1.85 | SDO35417.1 | -
rxn00533_c0: Acetyl-CoA:carbon-dioxide ligase (ADP-forming) | ATP + Acetyl-CoA + H2CO3 -> ADP + Phosphate + H+ + Malonyl-CoA | cytosol | 6.4.1.2 | SDO35403.1 or SDO35403.1 | -
rxn05355_c0: Dodecanoyl-[acyl-carrier protein]: malonyl-CoA C-acyltransferase(decarboxylating, oxoacyl- and enoyl-reducing and thioester-hydrolysing) | (2E)-Dodecenoyl-[acp] + NADPH + 2 H+ -> NADP + Dodecanoyl-ACP | cytosol | 1.3.1.10, 1.3.1.39, 2.3.1.85 | SDO35417.1 | -
rxn05345_c0: dodecanoyl-[acyl-carrier-protein]:malonyl-[acyl-carrier-protein] C-acyltransferase (decarboxylating) | Dodecanoyl-ACP + Malonyl-acyl-carrierprotein- -> 3-oxotetradecanoyl-acp + CO2 + ACP | cytosol | 2.3.1.179, 2.3.1.180, 2.3.1.41 | SDO35417.1 | -
rxn05352_c0: Octanoyl-[acyl-carrier protein]:malonyl-CoA C-acyltransferase(decarboxylating, oxoacyl- and enoyl-reducing and thioester-hydrolysing) | (2E)-Octenoyl-[acp] + NADPH + H+ -> Octanoyl-ACP + NADP | cytosol | 1.3.1.10, 1.3.1.39, 2.3.1.85 | SDO35417.1 | -
rxn05343_c0: Octanoyl-[acyl-carrier protein]:malonyl-[acyl-carrier-protein] C-acyltransferase (decarboxylating) | Octanoyl-ACP + Malonyl-acyl-carrierprotein- -> CO2 + 3-oxodecanoyl-acp + ACP | cytosol | 2.3.1.179, 2.3.1.180, 2.3.1.41 | SDO35417.1 | -

Genes: SDO35417.1, SDO52724.1, SDO47288.1, SDO39638.1, SDO63889.1, SDO35403.1